One subsystem of AGORA2 Eisenbergiella nov ERR2221178, a genome-scale metabolic model of Eisenbergiella nov ERR2221178, version 2.01: 4 reactions and 3 genes.

reaction | equation | compartment | EC | gene rule | PMID
Dimethylallyltranstransferase | Dimethylallyl diphosphate + Isopentenyl diphosphate => Geranyl diphosphate + Diphosphate | cytosol | 2.5.1.1 | ERR2221178.contigs.RAST.CDS.5911 and unknown genes | -
Geranyltranstransferase | Geranyl diphosphate + Isopentenyl diphosphate => Farnesyl diphosphate + Diphosphate | cytosol | 2.5.1.10 | ERR2221178.contigs.RAST.CDS.5911 and unknown genes | -
Farnesyltranstransferase | Farnesyl diphosphate + Isopentenyl diphosphate => 2-trans,6-trans,10-trans-geranylgeranyl diphosphate(3-) + Diphosphate | cytosol | 2.5.1.29 | ERR2221178.contigs.RAST.CDS.1914 | -
Farnesyltranstransferase (Trans, Trans, Cis-Geranylgeranyl Diphosphate-Generating) | Farnesyl diphosphate + Isopentenyl diphosphate => Diphosphate + trans,trans,cis-Geranylgeranyl diphosphate | cytosol | 2.5.1.- | ERR2221178.contigs.RAST.CDS.5157 | -

Genes: ERR2221178.contigs.RAST.CDS.5911, ERR2221178.contigs.RAST.CDS.1914, ERR2221178.contigs.RAST.CDS.5157

Subsystem: Cholesterol metabolism